Glutamate metabolism in an organism or community that the file does not name
Subsystem of SRR9275513.asm1 (Gibbons-Lab/2021_microbiome_course_data), a genome-scale metabolic model of an organism or community that the file does not name. It holds 8 reactions and 21 genes.
The model file names no subsystems; reactions are grouped by the subsystem or pathway that their identifiers have in BiGG, VMH, KEGG or MetaCyc, so a group may be only a fragment of its pathway.

1. UDP N acetylglucosamine diphosphorylase, EC 2.7.7.23
   N-Acetyl-D-glucosamine 1-phosphate + H+ + UTP ⇌ Diphosphate + UDP-N-acetyl-D-galactosamine  (cytosol)
   Genes: k141_44_15

2. Glutamine synthetase, EC 6.3.1.2
   ATP + L-Glutamate + Ammonium → ADP + L-Glutamine + H+ + Phosphate  (cytosol)
   Genes: k141_79_25 or k141_82_55 or k141_88_78 or k141_95_56

3. Glutaminase, EC 1.4.1.13, 1.4.7.1, 3.5.1.2, 3.5.1.38, 4.3.3.6, 6.3.4.2, 6.3.5.2, 6.3.5.4, 6.3.5.5
   L-Glutamine + H2O → L-Glutamate + Ammonium  (cytosol)
   Genes: k141_108_70 or k141_162_75 or k141_67_67 or k141_76_5 or k141_90_14 or (k141_130_26 and k141_130_27)

4. Glutamate Decarboxylase, EC 4.1.1.15
   L-Glutamate + H+ → 4-Aminobutanoate + CO2  (cytosol)
   Genes: k141_150_2

5. Glutamate dehydrogenase  NAD, EC 1.4.1.2, 1.4.1.3, 1.4.1.4
   L-Glutamate + H2O + NAD+ ⇌ 2-Oxoglutarate + H+ + NADH + Ammonium  (cytosol)
   Genes: k141_124_27

6. Glutamate dehydrogenase (NADP), EC 1.4.1.13, 1.4.1.3, 1.4.1.4
   L-Glutamate + H2O + NADP+ ⇌ 2-Oxoglutarate + H+ + NADPH + Ammonium  (cytosol)
   Genes: k141_124_27 or k141_93_32 or (k141_148_33 and k141_51_72)

7. Glutamate synthase  NADH2, EC 1.4.1.14
   2-Oxoglutarate + L-Glutamine + H+ + NADH → 2 L-Glutamate + NAD+  (cytosol)
   Genes: k141_51_72 or k141_67_66 or k141_67_67 or k141_98_4 or (k141_51_73 and k141_67_66)

8. Glutamate synthase (NADPH), EC 1.4.1.13
   2-Oxoglutarate + L-Glutamine + H+ + NADPH → 2 L-Glutamate + NADP+  (cytosol)
   Genes: k141_67_66 or k141_67_67 or k141_98_4 or (k141_145_35 and k141_51_72) or (k141_148_33 and k141_51_72) or (k141_51_72 and k141_51_73) or (k141_51_73 and k141_67_66) or (k141_67_66 and k141_67_67)